Glycerophospholipid metabolism - Agathobacter rectalis M104/1
KEGG pathway era00564
Organism: Agathobacter rectalis M104/1 (Prokaryotes > Bacteria > Clostridia > Agathobacter)
Projected from a reference pathway through KEGG orthologs, so not all of it need apply to this organism.
Class: Metabolism > Lipid metabolism

Phosphatidylethanolamine (PE) biosynthesis, PA => PS => PE (module M00093, complete in this genome)
Step 1: Phosphatidate => CDP-diacylglycerol. CTP + Phosphatidate <=> Diphosphate + CDP-diacylglycerol (R01799, EC 2.7.7.41). Catalysed by phosphatidate cytidylyltransferase: ERE_27700.
Step 2: CDP-diacylglycerol => Phosphatidylserine. CDP-diacylglycerol + L-Serine <=> CMP + Phosphatidylserine (R01800, EC 2.7.8.8). Catalysed by CDP-diacylglycerol---serine O-phosphatidyltransferase: ERE_08370.
Step 3: Phosphatidylserine => Phosphatidylethanolamine. Phosphatidylserine <=> Phosphatidylethanolamine + CO2 (R02055, EC 4.1.1.65). Catalysed by phosphatidylserine decarboxylase: ERE_08360.

Further reactions
* 1,2-Diacyl-sn-glycerol => Phosphatidate. ATP + 1,2-Diacyl-sn-glycerol <=> ADP + Phosphatidate (R02240, EC 2.7.1.107). Catalysed by diacylglycerol kinase (ATP): ERE_23200.
* sn-Glycero-3-phosphocholine => sn-Glycerol 3-phosphate + Choline. sn-Glycero-3-phosphocholine + H2O <=> Choline + sn-Glycerol 3-phosphate (R01030, EC 3.1.4.46). Catalysed by glycerophosphoryl diester phosphodiesterase: ERE_25460.
* sn-Glycerol 3-phosphate <=> Glycerone phosphate. sn-Glycerol 3-phosphate + NAD+ <=> Glycerone phosphate + NADH + H+ (R00842, EC 1.1.1.94). Catalysed by glycerol-3-phosphate dehydrogenase (NAD(P)+): ERE_30310.
* 1-Acyl-sn-glycerol 3-phosphate => Phosphatidate. Phosphatidate + CoA <=> 1-Acyl-sn-glycerol 3-phosphate + Acyl-CoA (R02241, EC 2.3.1.51). Catalysed by 1-acyl-sn-glycerol-3-phosphate acyltransferase: ERE_26250, ERE_24120.
* sn-Glycerol 3-phosphate <=> Glycerone phosphate. sn-Glycerol 3-phosphate + NADP+ <=> Glycerone phosphate + NADPH + H+ (R00844, EC 1.1.1.94). Catalysed by glycerol-3-phosphate dehydrogenase (NAD(P)+): ERE_30310.
* sn-Glycerol 3-phosphate <=> Glycerone phosphate. sn-Glycerol 3-phosphate + FAD <=> Glycerone phosphate + FADH2 (R00848, EC 1.1.5.3). Catalysed by glycerol-3-phosphate dehydrogenase: ERE_08540.
* sn-Glycerol 3-phosphate => 1-Acyl-sn-glycerol 3-phosphate. Acyl phosphate + sn-Glycerol 3-phosphate <=> 1-Acyl-sn-glycerol 3-phosphate + Orthophosphate (R12241, EC 2.3.1.275). Catalysed by acyl phosphate:glycerol-3-phosphate acyltransferase: ERE_30300, ERE_31930.
* sn-Glycero-3-phosphoethanolamine => Ethanolamine + sn-Glycerol 3-phosphate. sn-Glycero-3-phosphoethanolamine + H2O <=> Ethanolamine + sn-Glycerol 3-phosphate (R01470, EC 3.1.4.46). Catalysed by glycerophosphoryl diester phosphodiesterase: ERE_25460.
* CDP-diacylglycerol => Phosphatidylglycerophosphate. CDP-diacylglycerol + sn-Glycerol 3-phosphate <=> CMP + Phosphatidylglycerophosphate (R01801, EC 2.7.8.5). Catalysed by CDP-diacylglycerol---glycerol-3-phosphate 3-phosphatidyltransferase: ERE_26520.
* Phosphatidylglycerol => Cardiolipin. 2 Phosphatidylglycerol <=> Cardiolipin + Glycerol (R07390, EC 2.7.8.-). Catalysed by cardiolipin synthase A/B: ERE_04060, ERE_29460.
* Phosphatidylglycerol => Cardiolipin. Phosphatidylglycerol + Phosphatidylethanolamine <=> Cardiolipin + Ethanolamine (R11062, EC 2.7.8.-). Catalysed by cardiolipin synthase C: ERE_14290.

Other genes on the map
* ERE_09330: Lysophospholipase [K01048; EC 3.1.1.5]

Modules complete in this genome
* Phosphatidylethanolamine (PE) biosynthesis, PA => PS => PE (M00093)
